# Phosphatidylcholine Biosynthesis PC(22:1(13Z)/20:4(5Z,8Z,11Z,14Z)) (PW152025)

Organism: Bos taurus
Category: Metabolic
Propagated by homology from PW015712

## Summary
Phosphatidylcholines (PC) are a class of phospholipids that incorporate a phosphocholine headgroup into a diacylglycerol backbone. They are the most abundant phospholipid in eukaryotic cell membranes and has both structural and signalling roles. In eukaryotes, there exist two phosphatidylcholine biosynthesis pathways: the Kennedy pathway and the methylation pathway. The Kennedy pathway begins with the direct phosphorylation of free choline into phosphocholine followed by conversion into CDP-choline and subsequently phosphatidylcholine. It is the major synthesis route in animals. The methylation pathway involves the 3 successive methylations of phosphatidylethanolamine to form phosphatidylcholine. The first reaction of the Kennedy pathway involves the cytosol-localized enzyme choline/ethanolamine kinase catalyzing the conversion of choline into phosphocholine. Second, choline-phosphate cytidylyltransferase, localized to the endoplasmic reticulum membrane, catalyzes the conversion of phosphocholine to CDP-choline. Last, choline/ethanolaminephosphotransferase catalyzes phosphatidylcholine biosynthesis from CDP-choline. It requires either magnesium or manganese ions as cofactors. A parallel Kennedy pathway forms phosphatidylethanolamine from ethanolamine - the only difference being a different enzyme, ethanolamine-phosphate cytidylyltransferase, catalyzing the second step. Phosphatidylethanolamine is also synthesized from phosphatidylserine in the mitochondrial membrane by phosphatidylserine decarboxylase. Phosphatidylethanolamine funnels into the methylation pathway in which phosphatidylethanolamine N-methyltransferase (PEMT) then catalyzes three sequential N-methylation steps to convert phosphatidylethanolamine to phosphatidylcholine. PEMT uses S-adenosyl-L-methionine as a methyl donor.

## Reactions among these elements
1. Ethanolamine + Adenosine triphosphate => O-Phosphoethanolamine + Adenosine diphosphate + Hydrogen Ion; catalyst: Choline/ethanolamine kinase
2. Cytidine triphosphate + O-Phosphoethanolamine => Pyrophosphate + CDP-ethanolamine; catalyst: Ethanolamine-phosphate cytidylyltransferase (PCYT2)
3. CDP-ethanolamine + DG(22:1(13Z)/20:4(5Z,8Z,11Z,14Z)/0:0) => Cytidine monophosphate + PE(22:1(13Z)/20:4(5Z,8Z,11Z,14Z)); catalyst: Choline/ethanolaminephosphotransferase
4. S-Adenosylmethionine + PE(22:1(13Z)/20:4(5Z,8Z,11Z,14Z)) => S-Adenosylhomocysteine + PE-NMe(22:1(13Z)/20:4(5Z,8Z,11Z,14Z)); catalyst: Phosphatidylethanolamine N-methyltransferase
5. PE-NMe(22:1(13Z)/20:4(5Z,8Z,11Z,14Z)) + S-Adenosylmethionine => PE-NMe2(22:1(13Z)/20:4(5Z,8Z,11Z,14Z)) + S-Adenosylhomocysteine; catalyst: Phosphatidylethanolamine N-methyltransferase
6. S-Adenosylmethionine + PE-NMe2(22:1(13Z)/20:4(5Z,8Z,11Z,14Z)) => S-Adenosylhomocysteine + PC(22:1(13Z)/20:4(5Z,8Z,11Z,14Z)); catalyst: Phosphatidylethanolamine N-methyltransferase
7. Choline + Adenosine triphosphate => Phosphorylcholine + Adenosine diphosphate; catalyst: Choline/ethanolamine kinase
8. Phosphorylcholine + Cytidine triphosphate + Hydrogen Ion => CDP-Choline + Pyrophosphate; catalyst: Choline-phosphate cytidylyltransferase (PCYT2)
9. CDP-Choline + DG(22:1(13Z)/20:4(5Z,8Z,11Z,14Z)/0:0) => Cytidine monophosphate + Hydrogen Ion + PC(22:1(13Z)/20:4(5Z,8Z,11Z,14Z)); catalyst: Choline/ethanolaminephosphotransferase
10. Phosphorylcholine => CDP-Choline; catalyst: Choline-phosphate cytidylyltransferase A (PCYT2)
11. PS(22:1(13Z)/20:4(5Z,8Z,11Z,14Z)) => PE(22:1(13Z)/20:4(5Z,8Z,11Z,14Z)) + Carbon dioxide; catalyst: Phosphatidylserine decarboxylase

## Proteins
Ethanolamine-phosphate cytidylyltransferase (PCYT2, Q5EA75); Phosphatidylethanolamine N-methyltransferase (PEMT, Q7YRH6); Choline-phosphate cytidylyltransferase; Choline/ethanolamine kinase; Choline/EthanolaminePhosphoTransferase

## Genes in the diagram
CHKA, CHPT1

## Metabolites
Adenosine diphosphate; Adenosine triphosphate; Carbon dioxide; CDP-Choline; CDP-ethanolamine; Choline; Cytidine monophosphate; Cytidine triphosphate; DG(22:1(13Z)/20:4(5Z,8Z,11Z,14Z)/0:0); Ethanolamine; Hydrogen Ion; O-Phosphoethanolamine; PC(22:1(13Z)/20:4(5Z,8Z,11Z,14Z)); PE(22:1(13Z)/20:4(5Z,8Z,11Z,14Z)); PE-NMe(22:1(13Z)/20:4(5Z,8Z,11Z,14Z)); PE-NMe2(22:1(13Z)/20:4(5Z,8Z,11Z,14Z)); Phosphorylcholine; PS(22:1(13Z)/20:4(5Z,8Z,11Z,14Z)); Pyrophosphate; S-Adenosylhomocysteine; S-Adenosylmethionine